v4.1.2 (Halion1/dFBA-Y.lipo): Glycosylphosphatidylinositol (GPI)-anchor biosynthesis
Organism: Yarrowia lipolytica
7 reactions and 9 genes.

reaction | equation | compartment | EC | gene rule | PMID
y000518: GPI-anchor assembly, step 2 | 6-(N-acetyl-alpha-D-glucosaminyl)-1-phosphatidyl-1D-myo-inositol + H2O <-> 6-(alpha-D-glucosaminyl)-1-phosphatidyl-1D-myo-inositol + acetate + H+ | endoplasmic reticulum | 3.5.1.89 | YALI0E21934g | 10085243
y000137: acylation of GPI inositol at 2 position, GPI-anchor assembly, step 3 | 6-(alpha-D-glucosaminyl)-1-phosphatidyl-1D-myo-inositol + palmitoyl-CoA <-> 6-(alpha-D-glucosaminyl)-O-acyl-1-phosphatidyl-1D-myo-inositol + CoA | endoplasmic reticulum | 2.3.-.- | YALI0C23793g | 12714589
y000519: GPI-anchor assembly, step 5 | 6-(alpha-D-glucosaminyl)-O-acyl-1-phosphatidyl-1D-myo-inositol + dolichyl D-mannosyl phosphate <-> 6-O-[alpha-D-mannosyl-(1-4)-alpha-D-glucosaminyl]-O-acyl-1-phosphatidyl-1D-myo-inositol + dolichyl phosphate | endoplasmic reticulum | 2.4.1.- | YALI0E17391g and YALI0A20922g | 11102867
y000520: GPI-anchor assembly, step 6 | 6-O-[alpha-D-mannosyl-(1-4)-alpha-D-glucosaminyl]-O-acyl-1-phosphatidyl-1D-myo-inositol + phosphatidylethanolamine <-> 6-O-{2-O-[(2-aminoethyl)phosphoryl]-alpha-D-mannosyl-(1-4)-alpha-D-glucosaminyl}-O-acyl-1-phosphatidyl-1D-myo-inositol | endoplasmic reticulum | 2.-.-.- | YALI0F20570g | 11102867
y000521: GPI-anchor assembly, step 7 | dolichyl D-mannosyl phosphate + 6-O-{2-O-[(2-aminoethyl)phosphoryl]-alpha-D-mannosyl-(1-4)-alpha-D-glucosaminyl}-O-acyl-1-phosphatidyl-1D-myo-inositol <-> dolichyl phosphate + 6-O-{alpha-D-mannosyl-(1-6)-2-O-[(2-aminoethyl)phosphoryl]-alpha-D-mannosyl-(1-4)-alpha-D-glucosaminyl}-O-acyl-1-phosphatidyl-1D-myo-inositol | endoplasmic reticulum | 2.4.1.- | YALI0F11649g | 15623507
y000522: GPI-anchor assembly, step 8 | 6-O-{alpha-D-mannosyl-(1-6)-2-O-[(2-aminoethyl)phosphoryl]-alpha-D-mannosyl-(1-4)-alpha-D-glucosaminyl}-O-acyl-1-phosphatidyl-1D-myo-inositol + dolichyl D-mannosyl phosphate <-> 6-O-{alpha-D-mannosyl-(1-2)-alpha-D-mannosyl-(1-6)-2-O-[(2-aminoethyl)phosphoryl]-alpha-D-mannosyl-(1-4)-alpha-D-glucosaminyl}-O-acyl-1-phosphatidyl-1D-myo-inositol | endoplasmic reticulum | 2.4.1.- | YALI0D04202g | 11102867
y000523: GPI-anchor assembly, step 9 | 6-O-{alpha-D-mannosyl-(1-2)-alpha-D-mannosyl-(1-6)-2-O-[(2-aminoethyl)phosphoryl]-alpha-D-mannosyl-(1-4)-alpha-D-glucosaminyl}-O-acyl-1-phosphatidyl-1D-myo-inositol + phosphatidylethanolamine <-> 6-[6-(2-aminoethylphosphoryl)-alpha-mannosyl-(1-6)-2-(2-aminoethylphosphoryl)-alpha-mannosyl-(1-6)-alpha-2-(2-aminoethylphosphoryl)mannosyl-(1-4)-alpha-glucosaminyl]-O-acyl-1-phosphatidyl-1D-myo-inositol + diglyceride | endoplasmic reticulum | 2.-.-.- | YALI0E03960g or YALI0E12089g | 10793139

Genes: YALI0C23793g, YALI0E21934g, YALI0E17391g, YALI0A20922g, YALI0F20570g, YALI0F11649g, YALI0D04202g, YALI0E03960g, YALI0E12089g